One subsystem of 871665.38 (emmamglass/ProbioticsAndWomensHealth), a genome-scale metabolic model of Blautia faecis: 12 reactions and 6 genes.
The model file names no subsystems; reactions are grouped by the subsystem or pathway that their identifiers have in BiGG, VMH, KEGG or MetaCyc, so a group may be only a fragment of its pathway.
The model names genes by KEGG entries, such as aba:Acid345_2253. These are probably homologs, not this organism's own genes.

reaction | equation | compartment | EC | gene rule | PMID
PYRIDOXINE-4-DEHYDROGENASE-RXN | Pyridoxol + NADP <=> Pyridoxal + NADPH + H+ | cytosol | 1.1.1.65 | aba:Acid345_2253 | -
Rxnbwi-11.D | ATP + Pyridoxal <=> ADP + Pyridoxal phosphate + H+ | cytosol | 2.7.1.35 | rum:CK1_06630 | -
O-Phospho-4-hydroxy-L-threonine:2-oxoglutarate aminotransferase | 4-(Phosphonooxy)-threonine + 2-Oxoglutarate <=> 2-Oxo-3-hydroxy-4-phosphobutanoate + L-Glutamate | cytosol | 2.6.1.52 | rum:CK1_35900 | -
O-Phospho-4-hydroxy-L-threonine phospho-lyase (adding water) | H2O + 4-(Phosphonooxy)-threonine => 4-Hydroxy-L-threonine + Phosphate | cytosol | 4.2.3.1 | blab:EYS05_16900 | -
NAD-dependent threonine 4-phosphate dehydrogenase | NAD + 4-(Phosphonooxy)-threonine <=> 2-Amino-3-oxo-4-phosphonooxybutyrate + NADH + H+ | cytosol | 1.1.1.262 | rhj:HZY79_12550 | -
rxn05116 | H+ + 2-Amino-3-oxo-4-phosphonooxybutyrate => 3-Amino-2-oxopropyl phosphate + CO2 | cytosol | - | rhj:HZY79_12550 | -
Pyridoxine:oxygen oxidoreductase (deaminating) | O2 + Pyridoxol => H2O2 + Pyridoxal | cytosol | 1.1.3.12, 1.4.3.5 | aui:APT62_02020 | -
Pyridoxamine:oxygen oxidoreductase (deaminating) | PM + H2O + O2 => NH3 + H2O2 + Pyridoxal | cytosol | 1.4.3.5 | aui:APT62_02020 | -
2.7.1.35 (Plastidal) | ATP + Pyridoxol <=> ADP + H+ + Pyridoxine phosphate | cytosol | 2.7.1.-, 2.7.1.35 | rum:CK1_06630 | -
1.4.3.5 (Plastidal) | Pyridoxine phosphate + O2 => Pyridoxal phosphate + H2O2 | cytosol | 1.4.3.5 | aui:APT62_02020 | -
2.7.1.35 (Plastidal) | ATP + PM <=> ADP + H+ + Pyridoxamine phosphate | cytosol | 2.7.1.35 | rum:CK1_06630 | -
1.4.3.5 (Plastidal) | Pyridoxamine phosphate + H2O + O2 => NH3 + Pyridoxal phosphate + H2O2 | cytosol | 1.4.3.5 | aui:APT62_02020 | -

Genes: aba:Acid345_2253, rum:CK1_35900, blab:EYS05_16900, rhj:HZY79_12550, aui:APT62_02020, rum:CK1_06630

Subsystem: Vitamin B6 metabolism